COLO_205_Zielinski_2017_core (PhysiCelldFBA/dfba_sbml_models): Steroid biosynthesis
Organism: Homo sapiens
6 reactions and 7 genes.
The model file names no subsystems; reactions are grouped by the subsystem or pathway that their identifiers have in BiGG, VMH, KEGG or MetaCyc, so a group may be only a fragment of its pathway.

- 2 H+ + Hydroxymethylglutaryl-CoA + 2 Nicotinamide adenine dinucleotide phosphate - reduced → Coenzyme A + (R)-Mevalonate + 2 Nicotinamide adenine dinucleotide phosphate in the peroxisome. Hydroxymethylglutaryl CoA reductase (ir) (EC 1.1.1.34), encoded by HMGCR.
- ATP + (R)-Mevalonate → (R)-5-Phosphomevalonate + ADP + H+ in the peroxisome. mevalonate kinase (atp) (EC 2.7.1.36), encoded by MVK.
- (R)-5-Phosphomevalonate + ATP → (R)-5-Diphosphomevalonate + ADP in the peroxisome. phosphomevalonate kinase (EC 2.7.4.2), encoded by PMVK.
- (R)-5-Diphosphomevalonate + ATP → ADP + CO2 + Isopentenyl diphosphate + Phosphate in the peroxisome. diphosphomevalonate decarboxylase (EC 4.1.1.33), encoded by MVD.
- Isopentenyl diphosphate ⇌ Dimethylallyl diphosphate in the peroxisome. isopentenyl-diphosphate D-isomerase (EC 5.3.3.2), encoded by IDI1 or IDI2.
- (S)-Squalene-2,3-epoxide → Lanosterol in the endoplasmic reticulum. lanosterol synthase (EC 5.4.99.7), encoded by LSS.